TobliquusAS611_SEED_model (emilpaulitz/PCM): thioredoxin pathway
Organism: an organism or community that the file does not name
3 reactions.
The model file names no subsystems; reactions are grouped by the subsystem or pathway that their identifiers have in BiGG, VMH, KEGG or MetaCyc, so a group may be only a fragment of its pathway.

- NADPH + Ox-Thioredoxin => NADP + H+ + Red-Thioredoxin in the cytosol_0. NADPH thioredoxin reductase (EC 1.8.1.9), encoded by unknown gene.
- NADPH + Ox-Thioredoxin => NADP + H+ in the stroma_0. NADPH thioredoxin reductase d0 (EC 1.8.1.9), encoded by unknown gene.
- NADPH + Ox-Thioredoxin => NADP + H+ in the mitochondria_0. NADPH thioredoxin reductase m0 (EC 1.8.1.9), encoded by unknown gene.